Model Exported from COBRA Toolbox (hongzhonglu/yeast_GEM_multi_omics_analysis): Transport [vm, gm]
Organism: Saccharomyces cerevisiae S288C
8 reactions.

reaction | equation | compartment | EC | gene rule | PMID
r_3941: 1-phosphatidyl-1D-myo-inositol 3-phosphate (1-16:0, 2-16:1) transport, vacuolar membrane-Golgi membrane | 1-phosphatidyl-1D-myo-inositol 3-phosphate (1-16:0, 2-16:1) (s_3392) ⇌ 1-phosphatidyl-1D-myo-inositol 3-phosphate (1-16:0, 2-16:1) (s_3568) | cytoplasm | - | - | -
r_3942: 1-phosphatidyl-1D-myo-inositol 3-phosphate (1-16:1, 2-16:1) transport, vacuolar membrane-Golgi membrane | 1-phosphatidyl-1D-myo-inositol 3-phosphate (1-16:1, 2-16:1) (s_3393) ⇌ 1-phosphatidyl-1D-myo-inositol 3-phosphate (1-16:1, 2-16:1) (s_3569) | cytoplasm | - | - | -
r_3943: 1-phosphatidyl-1D-myo-inositol 3-phosphate (1-18:0, 2-16:1) transport, vacuolar membrane-Golgi membrane | 1-phosphatidyl-1D-myo-inositol 3-phosphate (1-18:0, 2-16:1) (s_3394) ⇌ 1-phosphatidyl-1D-myo-inositol 3-phosphate (1-18:0, 2-16:1) (s_3570) | cytoplasm | - | - | -
r_3944: 1-phosphatidyl-1D-myo-inositol 3-phosphate (1-18:1, 2-16:1) transport, vacuolar membrane-Golgi membrane | 1-phosphatidyl-1D-myo-inositol 3-phosphate (1-18:1, 2-16:1) (s_3395) ⇌ 1-phosphatidyl-1D-myo-inositol 3-phosphate (1-18:1, 2-16:1) (s_3571) | cytoplasm | - | - | -
r_3945: 1-phosphatidyl-1D-myo-inositol 3-phosphate (1-16:0, 2-18:1) transport, vacuolar membrane-Golgi membrane | 1-phosphatidyl-1D-myo-inositol 3-phosphate (1-16:0, 2-18:1) (s_3396) ⇌ 1-phosphatidyl-1D-myo-inositol 3-phosphate (1-16:0, 2-18:1) (s_3572) | cytoplasm | - | - | -
r_3946: 1-phosphatidyl-1D-myo-inositol 3-phosphate (1-16:1, 2-18:1) transport, vacuolar membrane-Golgi membrane | 1-phosphatidyl-1D-myo-inositol 3-phosphate (1-16:1, 2-18:1) (s_3397) ⇌ 1-phosphatidyl-1D-myo-inositol 3-phosphate (1-16:1, 2-18:1) (s_3573) | cytoplasm | - | - | -
r_3947: 1-phosphatidyl-1D-myo-inositol 3-phosphate (1-18:0, 2-18:1) transport, vacuolar membrane-Golgi membrane | 1-phosphatidyl-1D-myo-inositol 3-phosphate (1-18:0, 2-18:1) (s_3398) ⇌ 1-phosphatidyl-1D-myo-inositol 3-phosphate (1-18:0, 2-18:1) (s_3574) | cytoplasm | - | - | -
r_3948: 1-phosphatidyl-1D-myo-inositol 3-phosphate (1-18:1, 2-18:1) transport, vacuolar membrane-Golgi membrane | 1-phosphatidyl-1D-myo-inositol 3-phosphate (1-18:1, 2-18:1) (s_3399) ⇌ 1-phosphatidyl-1D-myo-inositol 3-phosphate (1-18:1, 2-18:1) (s_3575) | cytoplasm | - | - | -